One subsystem of Cbuty.tcds.top4.gramPosN.cim8.manual (NoraBeier/cAAMsGEMs_of_SIHUMIx), a genome-scale metabolic model of an organism or community that the file does not name: 41 reactions and 27 genes.
The model file names no subsystems; reactions are grouped by the subsystem or pathway that their identifiers have in BiGG, VMH, KEGG or MetaCyc, so a group may be only a fragment of its pathway.

- (R)-3-Hydroxydecanoyl-[acyl-carrier protein] => H2O + Trans-Dec-2-enoyl-[acyl-carrier protein] in the cytosol. 3-hydroxyacyl-[acyl-carrier-protein] dehydratase (n-C10:0) (EC 2.3.1.-, 2.3.1.85, 2.3.1.86, 4.2.1.58, 4.2.1.59, 4.2.1.60, 4.2.1.61), encoded by lcl_CP040626_1_prot_QMW90360_1_983.
- H+ + NADH + Trans-Dec-2-enoyl-[acyl-carrier protein] => Decanoyl-ACP (n-C10:0ACP) + NAD+ in the cytosol. Enoyl-[acyl-carrier-protein] reductase (NADH) (n-C10:0) (EC 2.3.1.-), encoded by lcl_CP040626_1_prot_QMW90355_1_978.
- Decanoyl-ACP (n-C10:0ACP) + H2O => Acyl carrier protein + Decanoate (n-C10:0) + H+ in the cytosol. Fatty-acyl-ACP hydrolase (EC 3.1.2.21), no gene assigned.
- Acyl carrier protein + ATP + Hexadecanoate (n-C16:0) => AMP + Palmitoyl-ACP (n-C16:0ACP) + Diphosphate in the cytosol. Acyl-[acyl-carrier-protein] synthetase  (n-C16:0) (EC 6.2.1.20), no gene assigned.
- Acyl carrier protein + ATP + Hexadecenoate (n-C16:1) => AMP + Cis-hexadec-9-enoyl-[acyl-carrier protein] (n-C16:1) + Diphosphate in the cytosol. Acyl-[acyl-carrier-protein] synthetase  (n-C16:1), no gene assigned.
- Acyl carrier protein + ATP + Octadecenoate (n-C18:1) => AMP + Cis-octadec-11-enoyl-[acyl-carrier protein] (n-C18:1) + Diphosphate in the cytosol. Acyl-[acyl-carrier-protein] synthetase  (n-C18:1), no gene assigned.
- Acyl carrier protein + ATP + Octadecanoate (n-C18:0) => AMP + Octadecanoyl-ACP (n-C18:0ACP) + Diphosphate in the cytosol. Acyl-[acyl-carrier-protein] synthetase  (n-C18:0) (EC 6.2.1.20), no gene assigned.
- Acyl carrier protein + ATP + Dodecanoate (n-C12:0) => AMP + Dodecanoyl-ACP (n-C12:0ACP) + Diphosphate in the cytosol. Acyl-[acyl-carrier-protein] synthetase  (n-C12:0) (EC 6.2.1.), no gene assigned.
- (R)-3-Hydroxydodecanoyl-[acyl-carrier protein] => H2O + Trans-Dodec-2-enoyl-[acyl-carrier protein] in the cytosol. 3-hydroxyacyl-[acyl-carrier-protein] dehydratase (n-C12:0) (EC 2.3.1.-, 2.3.1.85, 2.3.1.86, 4.2.1.58, 4.2.1.59, 4.2.1.60, 4.2.1.61), encoded by lcl_CP040626_1_prot_QMW90360_1_983.
- H+ + NADH + Trans-Dodec-2-enoyl-[acyl-carrier protein] => Dodecanoyl-ACP (n-C12:0ACP) + NAD+ in the cytosol. Enoyl-[acyl-carrier-protein] reductase (NADH) (n-C12:0) (EC 2.3.1.-), encoded by lcl_CP040626_1_prot_QMW90355_1_978.
- (R)-3-Hydroxytetradecanoyl-[acyl-carrier protein] => H2O + Trans-Tetradec-2-enoyl-[acyl-carrier protein] in the cytosol. 3-hydroxyacyl-[acyl-carrier-protein] dehydratase (n-C14:0) (EC 2.3.1.-, 2.3.1.85, 2.3.1.86, 4.2.1.59, 4.2.1.61), encoded by lcl_CP040626_1_prot_QMW90360_1_983.
- H+ + NADH + Trans-Tetradec-2-enoyl-[acyl-carrier protein] => Myristoyl-ACP (n-C14:0ACP) + NAD+ in the cytosol. Enoyl-[acyl-carrier-protein] reductase (NADH) (n-C14:0) (EC 2.3.1.-), encoded by lcl_CP040626_1_prot_QMW90355_1_978.
- (R)-3-Hydroxyoctanoyl-[acyl-carrier protein] => H2O + Trans-Oct-2-enoyl-[acyl-carrier protein] in the cytosol. 3-hydroxyacyl-[acyl-carrier-protein] dehydratase (n-C8:0) (EC 2.3.1.-, 2.3.1.85, 2.3.1.86, 4.2.1.58, 4.2.1.59, 4.2.1.61), encoded by lcl_CP040626_1_prot_QMW90360_1_983.
- H+ + NADH + Trans-Oct-2-enoyl-[acyl-carrier protein] => NAD+ + Octanoyl-ACP (n-C8:0ACP) in the cytosol. Enoyl-[acyl-carrier-protein] reductase (NADH) (n-C8:0) (EC 2.3.1.-), encoded by lcl_CP040626_1_prot_QMW90355_1_978.
- H2O + Octanoyl-ACP (n-C8:0ACP) => Acyl carrier protein + H+ + Octanoate (n-C8:0) in the cytosol. Fatty-acyl-ACP hydrolase (EC 3.1.2.21), no gene assigned.
- 2 D-Alanine + ATP <=> ADP + D-Alanyl-D-alanine + H+ + Phosphate in the cytosol. D-alanine-D-alanine ligase (reversible) (EC 6.3.2.4), encoded by lcl_CP040626_1_prot_QMW92232_1_2934.
- D-Alanyl-D-alanine + ATP + UDP-N-acetylmuramoyl-L-alanyl-D-gamma-glutamyl-meso-2,6-diaminopimelate => ADP + H+ + Phosphate + UDP-N-acetylmuramoyl-L-alanyl-D-glutamyl-meso-2,6-diaminopimeloyl-D-alanyl-D-alanine in the cytosol. UDP-N-acetylmuramoyl-L-alanyl-D-glutamyl-meso-2,6-diaminopimeloyl-D-alanyl-D-alanine synthetase (EC 6.3.2.10), encoded by lcl_CP040626_1_prot_QMW91433_1_2113.
- Undecaprenyl phosphate + UDP-N-acetylmuramoyl-L-alanyl-D-glutamyl-meso-2,6-diaminopimeloyl-D-alanyl-D-alanine => Undecaprenyl-diphospho-N-acetylmuramoyl-L-alanyl-D-glutamyl-meso-2,6-diaminopimeloyl-D-alanyl-D-alanine + UMP in the cytosol. Phospho-N-acetylmuramoyl-pentapeptide-transferase (meso-2,6-diaminopimelate) (EC 2.7.8.13), encoded by lcl_CP040626_1_prot_QMW91432_1_2112.
- UDP-N-acetyl-D-glucosamine + Undecaprenyl-diphospho-N-acetylmuramoyl-L-alanyl-D-glutamyl-meso-2,6-diaminopimeloyl-D-alanyl-D-alanine => H+ + Undecaprenyl-diphospho-N-acetylmuramoyl-(N-acetylglucosamine)-L-ala-D-glu-meso-2,6-diaminopimeloyl-D-ala-D-ala + UDP in the cytosol. UDP-N-acetylglucosamine-N-acetylmuramyl-(pentapeptide)pyrophosphoryl-undecaprenol N-acetylglucosamine transferase (EC 2.4.1.227), encoded by lcl_CP040626_1_prot_QMW92155_1_2856.
- Ethanolamine => Acetaldehyde + Ammonium in the cytosol. Ethanolamine ammonia-lyase (EC 4.3.1.7), encoded by lcl_CP040627_1_prot_QMW93274_1_3958 and lcl_CP040627_1_prot_QMW93275_1_3959.
- ATP [cytosol] + CoA [cytosol] + Dodecanoate (n-C12:0) [periplasm] + H+ [periplasm] => AMP [cytosol] + Dodecanoyl-CoA (n-C12:0CoA) [cytosol] + H+ [cytosol] + Diphosphate [cytosol]. Fatty-acid-CoA ligase (dodecanoate transport via vectoral Co-A coupling), no gene assigned.
- Dodecanoyl-CoA (n-C12:0CoA) + H2O => CoA + Dodecanoate (n-C12:0) + H+ in the cytosol. Fatty-acid-CoA thioesterase (dodecanoate) (EC 3.1.2.2), no gene assigned.
- ATP [cytosol] + CoA [cytosol] + H+ [periplasm] + Hexadecanoate (n-C16:0) [periplasm] => AMP [cytosol] + H+ [cytosol] + Palmitoyl-CoA (n-C16:0CoA) [cytosol] + Diphosphate [cytosol]. Fatty-acid-CoA ligase (hexadecanoate transport via vectoral Co-A coupling), no gene assigned.
- ATP [cytosol] + CoA [cytosol] + H+ [periplasm] + Hexadecenoate (n-C16:1) [periplasm] => AMP [cytosol] + H+ [cytosol] + Hexadecenoyl-CoA (n-C16:1CoA) [cytosol] + Diphosphate [cytosol]. Fatty-acid-CoA ligase (hexadecenoate transport via vectoral Co-A coupling), no gene assigned.
- H2O + Hexadecenoyl-CoA (n-C16:1CoA) => CoA + H+ + Hexadecenoate (n-C16:1) in the cytosol. Fatty-acid-CoA thioesterase (hexadecenoate), no gene assigned.
- ATP [cytosol] + CoA [cytosol] + H+ [periplasm] + Octadecanoate (n-C18:0) [periplasm] => AMP [cytosol] + H+ [cytosol] + Diphosphate [cytosol] + Stearoyl-CoA (n-C18:0CoA) [cytosol]. Fatty-acid-CoA ligase (octadecanoate transport via vectoral Co-A coupling), no gene assigned.
- Acetyl-CoA + D-Glucosamine 1-phosphate => N-Acetyl-D-glucosamine 1-phosphate + CoA + H+ in the cytosol. Glucosamine-1-phosphate N-acetyltransferase (EC 2.3.1.157, 2.3.1.4), encoded by lcl_CP040626_1_prot_QMW89604_1_198 or lcl_CP040626_1_prot_QMW89793_1_395 or lcl_CP040626_1_prot_QMW92646_1_3361.
- N-Acetyl-D-glucosamine 1-phosphate + H+ + UTP => Diphosphate + UDP-N-acetyl-D-glucosamine in the cytosol. UDP-N-acetylglucosamine diphosphorylase (EC 2.7.7.23), encoded by lcl_CP040626_1_prot_QMW89604_1_198 or lcl_CP040626_1_prot_QMW89793_1_395 or lcl_CP040626_1_prot_QMW92646_1_3361.
- UDP-N-acetyl-D-glucosamine <=> UDP-N-acetyl-D-mannosamine in the cytosol. UDP-N-acetylglucosamine 2-epimerase (EC 5.1.3.14), encoded by lcl_CP040626_1_prot_QMW89866_1_469 or lcl_CP040626_1_prot_QMW92342_1_3049.
- Phosphoenolpyruvate + UDP-N-acetyl-D-glucosamine => Phosphate + UDP-N-acetyl-3-O-(1-carboxyvinyl)-D-glucosamine in the cytosol. UDP-N-acetylglucosamine 1-carboxyvinyltransferase (EC 2.5.1.7), encoded by lcl_CP040626_1_prot_QMW89453_1_46 or lcl_CP040626_1_prot_QMW92330_1_3037.
- H+ + NADPH + UDP-N-acetyl-3-O-(1-carboxyvinyl)-D-glucosamine => NADP+ + UDP-N-acetylmuramate in the cytosol. UDP-N-acetylenolpyruvoylglucosamine reductase (EC 1.3.1.98), encoded by lcl_CP040626_1_prot_QMW89629_1_223.
- L-Alanine + ATP + UDP-N-acetylmuramate => ADP + H+ + Phosphate + UDP-N-acetylmuramoyl-L-alanine in the cytosol. UDP-N-acetylmuramoyl-L-alanine synthetase (EC 6.3.2.8), encoded by lcl_CP040626_1_prot_QMW92649_1_3364.
- ATP + D-Glutamate + UDP-N-acetylmuramoyl-L-alanine => ADP + H+ + Phosphate + UDP-N-acetylmuramoyl-L-alanyl-D-glutamate in the cytosol. UDP-N-acetylmuramoyl-L-alanyl-D-glutamate synthetase (EC 6.3.2.9), encoded by lcl_CP040626_1_prot_QMW92618_1_3333.
- Meso-2,6-Diaminoheptanedioate + ATP + UDP-N-acetylmuramoyl-L-alanyl-D-glutamate => ADP + H+ + Phosphate + UDP-N-acetylmuramoyl-L-alanyl-D-gamma-glutamyl-meso-2,6-diaminopimelate in the cytosol. UDP-N-acetylmuramoyl-L-alanyl-D-glutamyl-meso-2,6-diaminopimelate synthetase (EC 6.3.2.13), encoded by lcl_CP040626_1_prot_QMW91434_1_2114.
- D-Glucose 1-phosphate + H+ + UTP => Diphosphate + UDPglucose in the cytosol. UTP-glucose-1-phosphate uridylyltransferase (irreversible) (EC 2.7.7.64, 2.7.7.9), encoded by lcl_CP040626_1_prot_QMW89879_1_482.
- D-Fructose 6-phosphate + L-Glutamine => D-Glucosamine 6-phosphate + L-Glutamate in the cytosol. Glutamine-fructose-6-phosphate transaminase (EC 2.6.1.16), encoded by lcl_CP040626_1_prot_QMW92487_1_3201.
- D-Glucosamine 1-phosphate <=> D-Glucosamine 6-phosphate in the cytosol. Phosphoglucosamine mutase (EC 5.4.2.10), encoded by lcl_CP040626_1_prot_QMW92510_1_3224.
- D-Glutamate <=> L-Glutamate in the cytosol. Glutamate racemase (EC 5.1.1.3), encoded by lcl_CP040626_1_prot_QMW92701_1_3418.
- H2O + Undecaprenyl diphosphate => H+ + Phosphate + Undecaprenyl phosphate in the cytosol. Undecaprenyl-diphosphatase, encoded by lcl_CP040626_1_prot_QMW90278_1_900 or lcl_CP040626_1_prot_QMW90523_1_1151.
- GDP-D-mannose + H2O => GMP + 2 H+ + D-Mannose 1-phosphate in the cytosol. GDP-mannose phyrophosphatase (EC 3.6.1.-, 3.6.1.21), no gene assigned.
- GDP + H+ + D-Mannose 1-phosphate => GDP-D-mannose + Phosphate in the cytosol. Mannose-1-phosphate guanylyltransferase (GDP) (EC 2.7.7.22), encoded by lcl_CP040626_1_prot_QMW91535_1_2217 or lcl_CP040626_1_prot_QMW92445_1_3158.

Subsystem: Cell Envelope Biosynthesis